Cardiolipin Biosynthesis CL(i-12:0/i-24:0/a-21:0/a-17:0)[rac] (PW623088)

Organism: Bos taurus
Category: Metabolic
Propagated by homology from PW519775

Description:
Cardiolipin (CL) is an important component of the inner mitochondrial membrane where it constitutes about 20% of the total lipid composition. It is essential for the optimal function of numerous enzymes that are involved in mitochondrial energy metabolism (Wikipedia). Cardiolipin biosynthesis occurs mainly in the mitochondria, but there also exists an alternative synthesis route for CDP-diacylglycerol that takes place in the endoplasmic reticulum. This second route may supplement this pathway. All membrane-localized enzymes are coloured dark green in the image. First, dihydroxyacetone phosphate (or glycerone phosphate) from glycolysis is used by the cytosolic enzyme glycerol-3-phosphate dehydrogenase [NAD(+)] to synthesize sn-glycerol 3-phosphate. Second, the mitochondrial outer membrane enzyme glycerol-3-phosphate acyltransferase esterifies an acyl-group to the sn-1 position of sn-glycerol 3-phosphate to form 1-acyl-sn-glycerol 3-phosphate (lysophosphatidic acid or LPA). Third, the enzyme 1-acyl-sn-glycerol-3-phosphate acyltransferase converts LPA into phosphatidic acid (PA or 1,2-diacyl-sn-glycerol 3-phosphate) by esterifying an acyl-group to the sn-2 position of the glycerol backbone. PA is then transferred to the inner mitochondrial membrane to continue cardiolipin synthesis. Fourth, magnesium-dependent phosphatidate cytidylyltransferase catalyzes the conversion of PA into CDP-diacylglycerol. Fifth, CDP-diacylglycerol--glycerol-3-phosphate 3-phosphatidyltransferase synthesizes phosphatidylglycerophosphate (PGP). Sixth, phosphatidylglycerophosphatase and protein-tyrosine phosphatase dephosphorylates PGP to form phosphatidylglycerol (PG). Last, cardiolipin synthase catalyzes the synthesis of cardiolipin by transferring a phosphatidyl group from a second CDP-diacylglycerol to PG. It requires a divalent metal cation cofactor.

Reactions among these elements:
1. Dihydroxyacetone phosphate + NADH => Glycerol 3-phosphate + NAD; catalysed by Glycerol-3-phosphate dehydrogenase [NAD(+)], cytoplasmic (GPD1)
2. Isododecanoyl-CoA + Glycerol 3-phosphate => Coenzyme A + LysoPA(i-12:0/0:0); catalysed by Glycerol-3-phosphate acyltransferase
3. LysoPA(i-12:0/0:0) + Isotetracosanoyl-CoA => PA(i-12:0/i-24:0) + Coenzyme A; catalysed by 1-Acyl-sn-glycerol-3-phosphate acyltransferase epsilon
4. Cytidine triphosphate + PA(i-12:0/i-24:0) => Pyrophosphate + CDP-DG(i-12:0/i-24:0); catalysed by Phosphatidate cytidylyltransferase 2
5. CDP-DG(i-12:0/i-24:0) + Glycerol 3-phosphate => PGP(i-12:0/i-24:0) + Cytidine monophosphate; catalysed by CDP-diacylglycerol--glycerol-3-phosphate 3-phosphatidyltransferase, mitochondrial

Proteins:
Glycerol-3-phosphate dehydrogenase [NAD(+)], cytoplasmic (GPD1, Q5EA88); Glycerol-3-phosphate dehydrogenase [NAD(+)], cytoplasmic (GPD1, Q2HJE6); Phosphatidate cytidylyltransferase 2 (CDS2, A0JNC1); CDP-diacylglycerol--glycerol-3-phosphate 3-phosphatidyltransferase, mitochondrial (PGS1, Q2KJ28); Glycerol-3-phosphate acyltransferase; 1-Acyl-sn-glycerol-3-phosphate acyltransferase epsilon; Phosphatidylglycerophosphatase and protein-tyrosine phosphatase 1; Cardiolipin synthase

Genes in the diagram:
GPAM, AGPAT4, PTPMT1, CRLS1

Metabolites:
CDP-DG(a-21:0/a-17:0); CDP-DG(i-12:0/i-24:0); Coenzyme A; Cytidine monophosphate; Cytidine triphosphate; Dihydroxyacetone phosphate; Glycerol 3-phosphate; Hydrogen Ion; Isododecanoyl-CoA; Isotetracosanoyl-CoA; LysoPA(i-12:0/0:0); NAD; NADH; PA(i-12:0/i-24:0); PG(16:0/16:0); PGP(i-12:0/i-24:0); Phosphate; Pyrophosphate; Water